PHAs Metabolism in an organism or community that the file does not name
Subsystem of SRR9222439.asm1 (Gibbons-Lab/2021_microbiome_course_data), a genome-scale metabolic model of an organism or community that the file does not name. It holds 74 reactions and 2 genes.
The model file names no subsystems; reactions are grouped by the subsystem or pathway that their identifiers have in BiGG, VMH, KEGG or MetaCyc, so a group may be only a fragment of its pathway.

- (R)-3-Hydroxyoctanoyl-[acyl-carrier protein] + Coenzyme A <=> Acyl carrier protein + (R)-Hydroxyoctanoyl-CoA in the cytosol. 3 Hydroxyacyl ACPCoA Transacylase, no gene assigned.
- (R)-Hydroxyoctanoyl-CoA <=> H2O + Trans-Oct-2-enoyl-CoA in the cytosol. 3 hydroxyacyl Coa dehydratase   3R  3 hydroxyoctanoyl CoA, no gene assigned.
- (R)-Hydroxyoctanoyl-CoA + H2O => 3 hydroxyoctanoic acid + Coenzyme A + H+ in the cytosol. R hydroxy acyl CoA thioesterase  C80, no gene assigned.
- 3 hydroxyoctanoic acid + ATP + Coenzyme A => (R)-Hydroxyoctanoyl-CoA + AMP + Diphosphate in the cytosol. R 3 Hydroxyacid Acyl CoA Synthetase  C80, encoded by k141_56_215.
- 3-Oxooctanoyl-CoA + H+ + Nicotinamide adenine dinucleotide phosphate - reduced <=> (R)-Hydroxyoctanoyl-CoA + Nicotinamide adenine dinucleotide phosphate in the cytosol. 3R  3 Hydroxyacyl CoANADP oxidoreductase (EC 1.1.1.36), encoded by k141_76_123.
- 3 hydroxydecanoic acid + ATP + Coenzyme A => (R)-Hydroxydecanoyl-CoA + AMP + Diphosphate in the cytosol. R 3 Hydroxyacid Acyl CoA Synthetase  C100, encoded by k141_56_215.
- 3-Oxodecanoyl-CoA + H+ + Nicotinamide adenine dinucleotide phosphate - reduced <=> (R)-Hydroxydecanoyl-CoA + Nicotinamide adenine dinucleotide phosphate in the cytosol. 3R  3 Hydroxyacyl CoANADP oxidoreductase (EC 1.1.1.36), encoded by k141_76_123.
- 3 Hydroxydodecanoic 6 en acid + ATP + Coenzyme A => 3 hydroxy 6Z dodedecenyl CoA + AMP + Diphosphate in the cytosol. R 3 Hydroxyacid Acyl CoA Synthetase  C121d6, encoded by k141_56_215.
- 3 oxo 6Z dodedecenyl CoA + H+ + Nicotinamide adenine dinucleotide phosphate - reduced <=> 3 hydroxy 6Z dodedecenyl CoA + Nicotinamide adenine dinucleotide phosphate in the cytosol. R  Hydroxyacyl CoANADP oxidoreductase, encoded by k141_76_123.
- 3 hydroxy 5Z tetradecenic acid + ATP + Coenzyme A => 3 hydroxy 5Z tetradecenyl CoA + AMP + Diphosphate in the cytosol. R 3 Hydroxyacid Acyl CoA Synthetase  C141, encoded by k141_56_215.
- 3 oxo 5Z tetradecenyl CoA + H+ + Nicotinamide adenine dinucleotide phosphate - reduced <=> 3 hydroxy 5Z tetradecenyl CoA + Nicotinamide adenine dinucleotide phosphate in the cytosol. R  Hydroxyacyl CoANADP oxidoreductase, encoded by k141_76_123.
- ATP + (R)-3-Hydroxybutanoate + Coenzyme A => (R)-3-Hydroxybutyryl-CoA + AMP + Diphosphate in the cytosol. R 3 Hydroxyacid Acyl CoA Synthetase  C40, encoded by k141_56_215.
- 3 hydroxyheptanoic acid + ATP + Coenzyme A => 3 Hydroxyheptanoyl CoA + AMP + Diphosphate in the cytosol. R 3 Hydroxyacid Acyl CoA Synthetase  C70, encoded by k141_56_215.
- 3 oxoheptanoyl CoA + H+ + Nicotinamide adenine dinucleotide phosphate - reduced <=> 3 Hydroxyheptanoyl CoA + Nicotinamide adenine dinucleotide phosphate in the cytosol. 3R  3 Hydroxyacyl CoANADP oxidoreductase, encoded by k141_76_123.
- 3 Hydroxy 10 phenyldecanoic acid + ATP + Coenzyme A => 3 Hydroxyphenyldecanoyl CoA + AMP + Diphosphate in the cytosol. R 3 Hydroxyacid Acyl CoA Synthetase  Phenyl C100, encoded by k141_56_215.
- 3 Oxophenyldecanoyl CoA + H+ + Nicotinamide adenine dinucleotide phosphate - reduced <=> 3 Hydroxyphenyldecanoyl CoA + Nicotinamide adenine dinucleotide phosphate in the cytosol. R  Hydroxyacyl CoANADP oxidoreductase, encoded by k141_76_123.
- 3 Hydroxyphenylbutanoic acid + ATP + Coenzyme A => 3 Hydroxyphenylbutanoyl CoA + AMP + Diphosphate in the cytosol. R 3 Hydroxyacid Acyl CoA Synthetase  Phenyl C40, encoded by k141_56_215.
- 3 Oxophenylbutanoyl CoA + H+ + Nicotinamide adenine dinucleotide phosphate - reduced <=> 3 Hydroxyphenylbutanoyl CoA + Nicotinamide adenine dinucleotide phosphate in the cytosol. R  Hydroxyacyl CoANADP oxidoreductase, encoded by k141_76_123.
- 3 Hydroxy 7 phenylheptanoic acid + ATP + Coenzyme A => 3 Hydroxyphenylheptanoyl CoA + AMP + Diphosphate in the cytosol. R 3 Hydroxyacid Acyl CoA Synthetase  Phenyl C70, encoded by k141_56_215.
- 3 Oxophenylheptanoyl CoA + H+ + Nicotinamide adenine dinucleotide phosphate - reduced <=> 3 Hydroxyphenylheptanoyl CoA + Nicotinamide adenine dinucleotide phosphate in the cytosol. R  Hydroxyacyl CoANADP oxidoreductase, encoded by k141_76_123.
- 3 Hydroxy 6acetylthiohexanoic acid + ATP + Coenzyme A => 3 Hydroxy 6 acetylthiohexanoyl CoA + AMP + Diphosphate in the cytosol. R 3 Hydroxyacid Acyl CoA Synthetase  Acetylthio C60, encoded by k141_56_215.
- 3 Oxo 6 acetylthiohexanoyl CoA + H+ + Nicotinamide adenine dinucleotide phosphate - reduced <=> 3 Hydroxy 6 acetylthiohexanoyl CoA + Nicotinamide adenine dinucleotide phosphate in the cytosol. R  Hydroxyacyl CoANADP oxidoreductase, encoded by k141_76_123.
- 3-Oxododecanoyl-CoA + H+ + Nicotinamide adenine dinucleotide phosphate - reduced <=> (R)-3-Hydroxydodecanoyl-CoA + Nicotinamide adenine dinucleotide phosphate in the cytosol. R  Hydroxyacyl CoANADP oxidoreductase, encoded by k141_76_123.
- (R)-3-Hydroxydodecanoyl-CoA <=> Trans-Dodec-2-enoyl-CoA + H2O in the cytosol. 3 hydroxyacyl Coa dehydratase   3R  3 hydroxydodecanoyl CoA, no gene assigned.
- (R)-3-Hydroxydodecanoyl-CoA + H2O => 3 Hydroxydodecanoic acid + Coenzyme A + H+ in the cytosol. R hydroxy acyl CoA thioesterase  C120, no gene assigned.
- 3 Hydroxydodecanoic acid + ATP + Coenzyme A => (R)-3-Hydroxydodecanoyl-CoA + AMP + Diphosphate in the cytosol. R 3 Hydroxyacid Acyl CoA Synthetase  C120, encoded by k141_56_215.
- 3 oxo 5Z dodedecenyl CoA + H+ + Nicotinamide adenine dinucleotide phosphate - reduced <=> (R)-Hydroxydodecanoyl-5-en-CoA + Nicotinamide adenine dinucleotide phosphate in the cytosol. R  Hydroxyacyl CoANADP oxidoreductase, encoded by k141_76_123.
- (R)-Hydroxydodecanoyl-5-en-CoA <=> Trans cis dodedeca 2 5 dienoyl CoA + H2O in the cytosol. 3 hydroxyacyl Coa dehydratase   3R  3 hydroxy  5Z  dodedecenyl CoA, no gene assigned.
- (R)-Hydroxydodecanoyl-5-en-CoA + H2O => 3 Hydroxydodecanoic 5 en acid + Coenzyme A + H+ in the cytosol. R hydroxy acyl CoA thioesterase  C121, no gene assigned.
- 3 Hydroxydodecanoic 5 en acid + ATP + Coenzyme A => (R)-Hydroxydodecanoyl-5-en-CoA + AMP + Diphosphate in the cytosol. R 3 Hydroxyacid Acyl CoA Synthetase  C121, encoded by k141_56_215.
- 3-Oxotetradecanoyl-CoA + H+ + Nicotinamide adenine dinucleotide phosphate - reduced <=> (R)-3-hydroxytetradecanoyl-coa + Nicotinamide adenine dinucleotide phosphate in the cytosol. 3R  3 Hydroxyacyl CoANADP oxidoreductase (EC 1.1.1.36), encoded by k141_76_123.
- (R)-3-hydroxytetradecanoyl-coa <=> H2O + Trans-Tetradec-2-enoyl-CoA in the cytosol. 3 hydroxyacyl Coa dehydratase   3R  3 hydroxytetradecanoyl CoA, no gene assigned.
- (R)-3-hydroxytetradecanoyl-coa + H2O => 3 Hydroxytetradecanoic acid + Coenzyme A + H+ in the cytosol. R hydroxy acyl CoA thioesterase  C140, no gene assigned.
- 3 Hydroxytetradecanoic acid + ATP + Coenzyme A => (R)-3-hydroxytetradecanoyl-coa + AMP + Diphosphate in the cytosol. R 3 Hydroxyacid Acyl CoA Synthetase  C140, encoded by k141_56_215.
- 3 oxo 7Z tetradecenyl CoA + H+ + Nicotinamide adenine dinucleotide phosphate - reduced <=> (R)-3-hydroxy-cis-myristol-7-eoyl-CoA + Nicotinamide adenine dinucleotide phosphate in the cytosol. R  Hydroxyacyl CoANADP oxidoreductase, encoded by k141_76_123.
- (R)-3-hydroxy-cis-myristol-7-eoyl-CoA <=> H2O + Trans cis tetradeca 2 7 dienoyl CoA in the cytosol. 3 hydroxyacyl Coa dehydratase   3R  3 hydroxy  7Z  tetradecenyl CoA, no gene assigned.
- (R)-3-hydroxy-cis-myristol-7-eoyl-CoA + H2O => 3 hydroxy cis myristol 7 en + Coenzyme A + H+ in the cytosol. R hydroxy acyl CoA thioesterase  C141, no gene assigned.
- 3 hydroxy cis myristol 7 en + ATP + Coenzyme A => (R)-3-hydroxy-cis-myristol-7-eoyl-CoA + AMP + Diphosphate in the cytosol. R 3 Hydroxyacid Acyl CoA Synthetase  C141, encoded by k141_56_215.
- 3 oxo 5Z 8Z tetradec dienyl CoA + H+ + Nicotinamide adenine dinucleotide phosphate - reduced <=> 3 hydroxy 5Z 8Z tetradecedienyl CoA + Nicotinamide adenine dinucleotide phosphate in the cytosol. R  Hydroxyacyl CoANADP oxidoreductase, encoded by k141_76_123.
- 3 hydroxy 5Z 8Z tetradecedienyl CoA <=> H2O + Trans cis cis tetradec 2 5 8 trienoyl CoA in the cytosol. 3 hydroxyacyl Coa dehydratase   3R  3 hydroxy 5Z 8Z  tetradecedienyl CoA, no gene assigned.
- 3 hydroxy 5Z 8Z tetradecedienyl CoA + H2O => 3 hydroxy 5Z 8Z tetradecedienic acid + Coenzyme A + H+ in the cytosol. R hydroxy acyl CoA thioesterase  C142, no gene assigned.
- 3 hydroxy 5Z 8Z tetradecedienic acid + ATP + Coenzyme A => 3 hydroxy 5Z 8Z tetradecedienyl CoA + AMP + Diphosphate in the cytosol. R 3 Hydroxyacid Acyl CoA Synthetase  C142, encoded by k141_56_215.
- 3-Oxohexanoyl-CoA + H+ + Nicotinamide adenine dinucleotide phosphate - reduced <=> (R)-Hydroxyhexanoyl-CoA + Nicotinamide adenine dinucleotide phosphate in the cytosol. 3R  3 Hydroxyacyl CoANADP oxidoreductase (EC 1.1.1.36), encoded by k141_76_123.
- (R)-Hydroxyhexanoyl-CoA <=> H2O + Trans-Hex-2-enoyl-CoA in the cytosol. 3 hydroxyacyl Coa dehydratase   3R  3 hydroxyhexanoyl CoA, no gene assigned.
- (R)-Hydroxyhexanoyl-CoA + H2O => 3 hydroxyhexanoic acid + Coenzyme A + H+ in the cytosol. R hydroxy acyl CoA thioesterase  C60, no gene assigned.
- 3 hydroxyhexanoic acid + ATP + Coenzyme A => (R)-Hydroxyhexanoyl-CoA + AMP + Diphosphate in the cytosol. R 3 Hydroxyacid Acyl CoA Synthetase  C60, encoded by k141_56_215.
- 3 Oxononanoyl CoA + H+ + Nicotinamide adenine dinucleotide phosphate - reduced <=> 3 Hydroxynonanoyl CoA + Nicotinamide adenine dinucleotide phosphate in the cytosol. 3R  3 Hydroxyacyl CoANADP oxidoreductase, encoded by k141_76_123.
- 3 Hydroxynonanoyl CoA <=> H2O + Nona 2 enoyl CoA in the cytosol. 3 hydroxyacyl Coa dehydratase   3R  3 hydroxynonanoyl CoA, no gene assigned.
- 3 Hydroxynonanoyl CoA + H2O => 3 hydroxynonanoic acid + Coenzyme A + H+ in the cytosol. R hydroxy acyl CoA thioesterase  C90, no gene assigned.
- 3 hydroxynonanoic acid + ATP + Coenzyme A => 3 Hydroxynonanoyl CoA + AMP + Diphosphate in the cytosol. R 3 Hydroxyacid Acyl CoA Synthetase  C90, encoded by k141_56_215.
- 3 Oxophenylpentanoyl CoA + H+ + Nicotinamide adenine dinucleotide phosphate - reduced <=> 3 Hydroxyphenylpentanoyl CoA + Nicotinamide adenine dinucleotide phosphate in the cytosol. R  Hydroxyacyl CoANADP oxidoreductase, encoded by k141_76_123.
- 3 Hydroxyphenylpentanoyl CoA <=> H2O + Phenyl pent 2 enoyl CoA in the cytosol. 3 hydroxyacyl Coa dehydratase   3R  3 hydroxyphenylpentanoyl CoA, no gene assigned.
- 3 Hydroxyphenylpentanoyl CoA + H2O => 3 Hydroxy 5 phenylpentanoic acic + Coenzyme A + H+ in the cytosol. R hydroxy phenyl acyl CoA thioesterase  Phenyl C50, no gene assigned.
- 3 Hydroxy 5 phenylpentanoic acic + ATP + Coenzyme A => 3 Hydroxyphenylpentanoyl CoA + AMP + Diphosphate in the cytosol. R 3 Hydroxyacid Acyl CoA Synthetase  Phenyl C50, encoded by k141_56_215.
- 3 Oxophenylhexanoyl CoA + H+ + Nicotinamide adenine dinucleotide phosphate - reduced <=> 3 Hydroxyphenylhexanoyl CoA + Nicotinamide adenine dinucleotide phosphate in the cytosol. R  Hydroxyacyl CoANADP oxidoreductase, encoded by k141_76_123.
- 3 Hydroxyphenylhexanoyl CoA + H2O => 3 Hydroxy 6 phenylhexanoic acid + Coenzyme A + H+ in the cytosol. R hydroxy phenyl acyl CoA thioesterase  Phenyl C60, no gene assigned.
- 3 Hydroxy 6 phenylhexanoic acid + ATP + Coenzyme A => 3 Hydroxyphenylhexanoyl CoA + AMP + Diphosphate in the cytosol. R 3 Hydroxyacid Acyl CoA Synthetase  Phenyl C60, encoded by k141_56_215.
- 3 Oxophenyloctanoyl CoA + H+ + Nicotinamide adenine dinucleotide phosphate - reduced <=> 3 Hydroxyphenyloctanoyl CoA + Nicotinamide adenine dinucleotide phosphate in the cytosol. R  Hydroxyacyl CoANADP oxidoreductase, encoded by k141_76_123.
- 3 Hydroxyphenyloctanoyl CoA <=> H2O + Phenyl octa 2 enoyl CoA in the cytosol. 3 hydroxyacyl Coa dehydratase   3R  3 hydroxyphenyloctanoyl CoA, no gene assigned.
- 3 Hydroxyphenyloctanoyl CoA + H2O => 3 Hydroxy 8 phenyloctanoic acid + Coenzyme A + H+ in the cytosol. R hydroxy phenyl acyl CoA thioesterase  Phenyl C80, no gene assigned.
- 3 Hydroxy 8 phenyloctanoic acid + ATP + Coenzyme A => 3 Hydroxyphenyloctanoyl CoA + AMP + Diphosphate in the cytosol. R 3 Hydroxyacid Acyl CoA Synthetase  Phenyl C80, encoded by k141_56_215.
- 3 Oxophenylnonanoyl CoA + H+ + Nicotinamide adenine dinucleotide phosphate - reduced <=> 3 Hydroxyphenylnonanoyl CoA + Nicotinamide adenine dinucleotide phosphate in the cytosol. R  Hydroxyacyl CoANADP oxidoreductase, encoded by k141_76_123.
- 3 Hydroxyphenylnonanoyl CoA <=> H2O + Phenyl nona 2 enoyl CoA in the cytosol. 3 hydroxyacyl Coa dehydratase   3R  3 hydroxyphenylnonanoyl CoA, no gene assigned.
- 3 Hydroxyphenylnonanoyl CoA + H2O => 3 Hydroxy 9 phenylnonanoic acid + Coenzyme A + H+ in the cytosol. R hydroxy phenyl acyl CoA thioesterase  Phenyl C90, no gene assigned.
- 3 Hydroxy 9 phenylnonanoic acid + ATP + Coenzyme A => 3 Hydroxyphenylnonanoyl CoA + AMP + Diphosphate in the cytosol. R 3 Hydroxyacid Acyl CoA Synthetase  Phenyl C90, encoded by k141_56_215.
- 3 Hydroxy 4Z decenic acid + ATP + Coenzyme A => 3 Hydroxy 4Z decenoyl CoA + AMP + Diphosphate in the cytosol. R 3 Hydroxyacid Acyl CoA Synthetase  C101, encoded by k141_56_215.
- 3 Hydroxy 4Z decenoyl CoA + H2O => 3 Hydroxy 4Z decenic acid + Coenzyme A + H+ in the cytosol. R hydroxy phenyl acyl CoA thioesterase  C101, no gene assigned.
- 3 Hydroxyhexadecanoic acid + ATP + Coenzyme A => 3 Hydroxyhexadecanoyl CoA + AMP + Diphosphate in the cytosol. R 3 Hydroxyacid Acyl CoA Synthetase  C160, encoded by k141_56_215.
- 3 Hydroxyhexadecanoyl CoA + H2O => 3 Hydroxyhexadecanoic acid + Coenzyme A + H+ in the cytosol. R hydroxy acyl CoA thioesterase  C160, no gene assigned.
- 3 Hydroxypentanoic acid + ATP + Coenzyme A => 3 Hydroxpypentoyl CoA + AMP + Diphosphate in the cytosol. R 3 Hydroxyacid Acyl CoA Synthetase  C50, encoded by k141_56_215.
- 3 Hydroxpypentoyl CoA + H2O => 3 Hydroxypentanoic acid + Coenzyme A + H+ in the cytosol. R hydroxy acyl CoA thioesterase  C50, no gene assigned.
- 3 Hydroxy 4 acetylthiobutanoic acid + ATP + Coenzyme A => 3 Hydroxy 4 acetylthiobutanyl CoA + AMP + Diphosphate in the cytosol. R 3 Hydroxyacid Acyl CoA Synthetase  Acetylthio C40, encoded by k141_56_215.
- 3 Hydroxy 4 acetylthiobutanyl CoA <=> 4 acetylthiobut 2 enoyl CoA + H2O in the cytosol. 3 hydroxyacyl Coa dehydratase   3R  3 hydroxy 4 acetylthiobutanoyl CoA, no gene assigned.
- 3 Hydroxy 4 acetylthiobutanyl CoA + H2O => 3 Hydroxy 4 acetylthiobutanoic acid + Coenzyme A + H+ in the cytosol. R hydroxy acetylthio acyl CoA thioesterase  Acetylthio C40, no gene assigned.